One subsystem of 698951.3 (emmamglass/Gardnerella_Pangenome), a genome-scale metabolic model of Gardnerella vaginalis 75712: 14 reactions and 9 genes.
The model file names no subsystems; reactions are grouped by the subsystem or pathway that their identifiers have in BiGG, VMH, KEGG or MetaCyc, so a group may be only a fragment of its pathway.
The model names genes by KEGG entries, such as lpil:LIP_0154. These are probably homologs, not this organism's own genes.

- ATP + 5-Formyltetrahydrofolate -> ADP + Phosphate + 5-10-Methenyltetrahydrofolate in the cytosol. 5-Formyltetrahydrofolate Cyclo-Ligase (EC 6.3.3.2), encoded by lpil:LIP_0154.
- H+ + 10-Formyltetrahydrofolate <-> 5-10-Methenyltetrahydrofolate + H2O in the cytosol. Methenyltetrahydrofolate Cyclohydrolase (EC 3.5.4.9), encoded by gvg:HMPREF0421_20985.
- NADPH + 5-10-Methenyltetrahydrofolate <-> NADP + 5-10-Methylenetetrahydrofolate in the cytosol. Methylenetetrahydrofolate Dehydrogenase (Nadp+) (EC 1.5.1.5), encoded by gvg:HMPREF0421_20985.
- 5-10-Methylenetetrahydrofolate + NADH + H+ <-> 5-Methyltetrahydrofolate + NAD in the cytosol. 5-Methyltetrahydrofolate:Nad+ Oxidoreductase (EC 1.5.1.20), encoded by gvh:HMPREF9231_0818.
- NADPH + H+ + 5-10-Methylenetetrahydrofolate <-> NADP + 5-Methyltetrahydrofolate in the cytosol. 5,10-methylenetetrahydrofolate reductase (FADH)-(NADP) (EC 1.5.1.20), encoded by gvh:HMPREF9231_0818.
- 2 H+ + Tetrahydrofolate + N-Formyl-GAR <-> GAR + H2O + 5-10-Methenyltetrahydrofolate in the cytosol. N2-Formyl-N1-(5-phospho-D-ribosyl)glycinamide formyltransferase (EC 2.1.2.2), encoded by gvh:HMPREF9231_0696.
- 10-Formyltetrahydrofolate + L-Methionyl-tRNA <-> Tetrahydrofolate + N-Formylmethionyl-tRNA + H+ in the cytosol. 10-Formyltetrahydrofolate:L-methionyl-tRNA N-formyltransferase (EC 2.1.2.9), encoded by thep:DYI95_004580 or gvg:HMPREF0421_20794 or tmr:Tmar_0918.
- Folate + 2 NADPH + 2 H+ <-> 2 NADP + Tetrahydrofolate in the cytosol. 5,6,7,8-Tetrahydrofolate:Nadp+ Oxidoreductase (EC 1.5.1.3), encoded by gvg:HMPREF0421_20548.
- NADP + Tetrahydrofolate <-> NADPH + H+ + Dihydrofolate in the cytosol. 5,6,7,8-tetrahydrofolate:NADP+ oxidoreductase (EC 1.5.1.3), encoded by gvg:HMPREF0421_20548.
- Dihydrofolate + NAD <-> NADH + H+ + Folate in the cytosol. Dihydrofolate:NAD+ oxidoreductase (EC 1.5.1.3), encoded by gvg:HMPREF0421_20548.
- 2 NAD + Tetrahydrofolate <-> 2 NADH + 2 H+ + Folate in the cytosol. 5,6,7,8-Tetrahydrofolate:NAD+ oxidoreductase (EC 1.5.1.3), encoded by gvg:HMPREF0421_20548.
- NADP + Dihydrofolate <-> NADPH + H+ + Folate in the cytosol. Dihydrofolate:NADP+ oxidoreductase (EC 1.5.1.3), encoded by gvg:HMPREF0421_20548.
- NADH + H+ + Dihydrofolate <-> NAD + Tetrahydrofolate in the cytosol. 5,6,7,8-Tetrahydrofolate:NAD+ oxidoreductase (EC 1.5.1.3), encoded by gvg:HMPREF0421_20548.
- ATP + Formate + Tetrahydrofolate <-> ADP + Phosphate + 10-Formyltetrahydrofolate in the cytosol. Formate--Tetrahydrofolate Ligase (EC 6.3.4.3), encoded by gvg:HMPREF0421_20275.

Subsystem: One carbon pool by folate